One subsystem of ModelinRefCondition_lipidX_c (bgoli/cbmpy-dev), a genome-scale metabolic model of an organism or community that the file does not name: 19 reactions.
The model file names no subsystems; reactions are grouped by the subsystem or pathway that their identifiers have in BiGG, VMH, KEGG or MetaCyc, so a group may be only a fragment of its pathway.

1. precorrin-6A reductase, EC 1.3.1.54
   H+ + NADPH + Precorrin 6A -> NADP+ + Precorrin 6B  (cytosol)

2. precorrin-6Y C5,15-methyltransferase (decarboxylating), EC 2.1.1.132
   2 S-Adenosyl-L-methionine + Precorrin 6B -> 2 H+ + CO2 + 2 S-Adenosyl-L-homocysteine + Precorrin 8  (cytosol)

3. Hydrogenobyrinate  <=> Hydrogenobyrinate a,c diamide
   2 ATP + H2O + 2 L-Glutamine + Reduced ferredoxin + Hydrogenobyrinate -> 2 ADP + H+ + Diphosphate + 2 L-Glutamate + Oxidized ferredoxin + Hydrogenobyrinate a,c diamide  (cytosol)

4. chlorophyll a synthase, EC 2.5.1.62
   H+ + Chlorophyllide a + Phytyl diphosphate -> Diphosphate + Chlorophyll a  (cytosol)

5. precorrin-2 C20-methyltransferase, EC 2.1.1.130
   S-Adenosyl-L-methionine + dihydrosirohydrochlorin -> H+ + S-Adenosyl-L-homocysteine + Precorrin 3 A  (cytosol)

6. Precorrin 3A + Oxygen <=> Precorrin 3B
   H+ + 0.5 O2 + Precorrin 3 A -> Precorrin 3B  (cytosol)

7. precorrin-3B C17-methyltransferase, EC 2.1.1.131
   S-Adenosyl-L-methionine + Precorrin 3B -> 3 H+ + S-Adenosyl-L-homocysteine + Precorrin 4  (cytosol)

8. precorrin-4 C11-methyltransferase, EC 2.1.1.133
   S-Adenosyl-L-methionine + Precorrin 4 -> H+ + S-Adenosyl-L-homocysteine + Precorrin 5  (cytosol)

9. cob(I)yrinic acid a,c-diamide adenosyltransferase, EC 2.5.1.17
   ATP + H+ + Cob(I)yrinate a,c diamide -> Adenosyl cobyrinate diamide + Inorganic triphosphate  (cytosol)

10. uroporphyrinogen decarboxylase (uroporphyrinogen I), EC 4.1.1.37
   4 H+ + Uroporphyrinogen I -> 4 CO2 + Coproporphyrinogen I  (cytosol)

11. Mg-protoporphyrin IX magnesium-lyase, EC 6.6.1.1
   ATP + H2O + Protoporphyrin + magnesium <-> ADP + 3 H+ + Phosphate + Magnesium protoporphyrin  (cytosol)

12. S-adenosyl-L-methionine_magnesium-protoporphyrin-IX O-methyltransferase, EC 2.1.1.11
   S-Adenosyl-L-methionine + Magnesium protoporphyrin -> S-Adenosyl-L-homocysteine + Magnesium protoporphyrin monomethyl ester  (cytosol)

13. magnesium-protoporphyrin-IX 13-monomethyl ester,NADPH_h2o oxidoreductase (hydroxylating)
   H2O + NADP+ + Magnesium protoporphyrin monomethyl ester -> H+ + NADPH + 13(1)-Hydroxy-magnesium-protoporphyrin IX 13-monomethyl ester  (cytosol)

14. magnesium-protoporphyrin-IX 13-monomethyl ester,NADPH_oxygen oxidoreductase (hydroxylating), EC 1.14.13.81
   H+ + O2 + NADPH + 13(1)-Hydroxy-magnesium-protoporphyrin IX 13-monomethyl ester -> 2 H2O + NADP+ + 13(1)-Oxo-magnesium-protoporphyrin IX 13-monomethyl ester  (cytosol)

15. magnesium-protoporphyrin-IX 13-monomethyl ester NADPH_oxygen oxidoreductase (hydroxylating), EC 1.14.13.81
   H+ + O2 + NADPH + 13(1)-Oxo-magnesium-protoporphyrin IX 13-monomethyl ester -> 2 H2O + NADP+ + Divinylprotochlorophyllide  (cytosol)

16. divinyl protochlorophyllide a 8-vinyl-reductase, EC 1.3.1.75
   H+ + NADPH + Divinylprotochlorophyllide -> NADP+ + Protochlorophyllide  (cytosol)

17. magnesium-protoporphyrin-IX 13-monomethyl ester,NADPH
   NADP+ + 13(1)-Oxo-magnesium-protoporphyrin IX 13-monomethyl ester -> H+ + NADPH + Divinylprotochlorophyllide  (cytosol)

18. magnesium-protoporphyrin-IX 13-monomethyl ester,NADPH
   NADP+ + 13(1)-Hydroxy-magnesium-protoporphyrin IX 13-monomethyl ester -> H+ + NADPH + 13(1)-Oxo-magnesium-protoporphyrin IX 13-monomethyl ester  (cytosol)

19. magnesium-protoporphyrin-IX 13-monomethyl ester,NADPH_oxygen oxidoreductase (hydroxylating), EC 1.14.13.81
   H+ + O2 + NADPH + Magnesium protoporphyrin monomethyl ester -> H2O + NADP+ + 13(1)-Hydroxy-magnesium-protoporphyrin IX 13-monomethyl ester  (cytosol)

Subsystem: Porphyrin and chlorophyll metabolism